Cardiolipin Biosynthesis CL(22:5(7Z,10Z,13Z,16Z,19Z)/14:0/22:6(4Z,7Z,10Z,13Z,16Z,19Z)/16:0) (SMP0308645)

Organism: Mus musculus
Category: Metabolite Pathway / Metabolic

Summary
Cardiolipin (CL) is an important component of the inner mitochondrial membrane where it constitutes about 20% of the total lipid composition. It is essential for the optimal function of numerous enzymes that are involved in mitochondrial energy metabolism (Wikipedia). Cardiolipin biosynthesis occurs mainly in the mitochondria, but there also exists an alternative synthesis route for CDP-diacylglycerol that takes place in the endoplasmic reticulum. This second route may supplement this pathway. All membrane-localized enzymes are coloured dark green in the image. First, dihydroxyacetone phosphate (or glycerone phosphate) from glycolysis is used by the cytosolic enzyme glycerol-3-phosphate dehydrogenase [NAD(+)] to synthesize sn-glycerol 3-phosphate. Second, the mitochondrial outer membrane enzyme glycerol-3-phosphate acyltransferase esterifies an acyl-group to the sn-1 position of sn-glycerol 3-phosphate to form 1-acyl-sn-glycerol 3-phosphate (lysophosphatidic acid or LPA). Third, the enzyme 1-acyl-sn-glycerol-3-phosphate acyltransferase converts LPA into phosphatidic acid (PA or 1,2-diacyl-sn-glycerol 3-phosphate) by esterifying an acyl-group to the sn-2 position of the glycerol backbone. PA is then transferred to the inner mitochondrial membrane to continue cardiolipin synthesis. Fourth, magnesium-dependent phosphatidate cytidylyltransferase catalyzes the conversion of PA into CDP-diacylglycerol. Fifth, CDP-diacylglycerol--glycerol-3-phosphate 3-phosphatidyltransferase synthesizes phosphatidylglycerophosphate (PGP). Sixth, phosphatidylglycerophosphatase and protein-tyrosine phosphatase dephosphorylates PGP to form phosphatidylglycerol (PG). Last, cardiolipin synthase catalyzes the synthesis of cardiolipin by transferring a phosphatidyl group from a second CDP-diacylglycerol to PG. It requires a divalent metal cation cofactor.

Proteins
Glycerol-3-phosphate dehydrogenase [NAD(+)], cytoplasmic (Gpd1, P13707); Glycerol-3-phosphate dehydrogenase [NAD(+)], cytoplasmic (Gpd1, Q5DTS5); 1-Acyl-sn-glycerol-3-phosphate acyltransferase epsilon (Agpat5, Q9D1E8); 1-acyl-sn-glycerol-3-phosphate acyltransferase epsilon (Agpat5, Q8CGN6); Phosphatidate cytidylyltransferase 2 (Cds2, Q99L43); Phosphatidate cytidylyltransferase 2 (Cds2, Q6NSU1); CDP-diacylglycerol--glycerol-3-phosphate 3-phosphatidyltransferase, mitochondrial (Pgs1, Q8BHF7); CDP-diacylglycerol--glycerol-3-phosphate 3-phosphatidyltransferase, mitochondrial (Pgs1, Q8R4R7); Phosphatidylglycerophosphatase and protein-tyrosine phosphatase 1 (Ptpmt1, Q66GT5); Phosphatidylglycerophosphatase and protein-tyrosine phosphatase 1 (Ptpmt1, Q9D622); Glycerol-3-phosphate acyltransferase; Cardiolipin synthase

Genes in the diagram
Gpam, Crls1

Metabolites
CDP-DG(22:6(4Z,7Z,10Z,13Z,16Z,19Z)/16:0); Clupanodonoyl-CoA; Coenzyme A; Cytidine monophosphate; Cytidine triphosphate; Dihydroxyacetone phosphate; Glycerol 3-phosphate; Hydrogen Ion; LysoPA(22:5(7Z,10Z,13Z,16Z,19Z)/0:0); NAD; NADH; PA(22:5(7Z,10Z,13Z,16Z,19Z)/14:0); PG(16:0/16:0); Phosphate; Pyrophosphate; Tetradecanoyl-CoA ; Water

Reactions among these elements
1. Dihydroxyacetone phosphate + NADH => Glycerol 3-phosphate + NAD; catalysed by Glycerol-3-phosphate dehydrogenase [NAD(+)], cytoplasmic (Gpd1)
2. Clupanodonoyl-CoA + Glycerol 3-phosphate => Coenzyme A + LysoPA(22:5(7Z,10Z,13Z,16Z,19Z)/0:0); catalysed by Glycerol-3-phosphate acyltransferase (Gpam)

References
PMID 3027100, PMID 3755721, PMID 3015943, PMID 1721057, PMID 16682971, PMID 16141072